# Cardiolipin Biosynthesis CL(22:5(4Z,7Z,10Z,13Z,16Z)/20:3(11Z,14Z,17Z)/20:3(11Z,14Z,17Z)/20:4(5Z,8Z,11Z,14Z)) (SMP0249269)

Organism: Homo sapiens
Category: Metabolite Pathway / Metabolic

## Description
Cardiolipin (CL) is an important component of the inner mitochondrial membrane where it constitutes about 20% of the total lipid composition. It is essential for the optimal function of numerous enzymes that are involved in mitochondrial energy metabolism (Wikipedia). Cardiolipin biosynthesis occurs mainly in the mitochondria, but there also exists an alternative synthesis route for CDP-diacylglycerol that takes place in the endoplasmic reticulum. This second route may supplement this pathway. All membrane-localized enzymes are coloured dark green in the image. First, dihydroxyacetone phosphate (or glycerone phosphate) from glycolysis is used by the cytosolic enzyme glycerol-3-phosphate dehydrogenase [NAD(+)] to synthesize sn-glycerol 3-phosphate. Second, the mitochondrial outer membrane enzyme glycerol-3-phosphate acyltransferase esterifies an acyl-group to the sn-1 position of sn-glycerol 3-phosphate to form 1-acyl-sn-glycerol 3-phosphate (lysophosphatidic acid or LPA). Third, the enzyme 1-acyl-sn-glycerol-3-phosphate acyltransferase converts LPA into phosphatidic acid (PA or 1,2-diacyl-sn-glycerol 3-phosphate) by esterifying an acyl-group to the sn-2 position of the glycerol backbone. PA is then transferred to the inner mitochondrial membrane to continue cardiolipin synthesis. Fourth, magnesium-dependent phosphatidate cytidylyltransferase catalyzes the conversion of PA into CDP-diacylglycerol. Fifth, CDP-diacylglycerol--glycerol-3-phosphate 3-phosphatidyltransferase synthesizes phosphatidylglycerophosphate (PGP). Sixth, phosphatidylglycerophosphatase and protein-tyrosine phosphatase dephosphorylates PGP to form phosphatidylglycerol (PG). Last, cardiolipin synthase catalyzes the synthesis of cardiolipin by transferring a phosphatidyl group from a second CDP-diacylglycerol to PG. It requires a divalent metal cation cofactor.

## Reactions among these elements
1. Dihydroxyacetone phosphate + NADH => Glycerol 3-phosphate + NAD; catalysed by Glycerol-3-phosphate dehydrogenase [NAD(+)], cytoplasmic (GPD1)
2. Osbondoyl-CoA + Glycerol 3-phosphate => Coenzyme A + LysoPA(22:5(4Z,7Z,10Z,13Z,16Z)/0:0); catalysed by Glycerol-3-phosphate acyltransferase (GPAM)

## Proteins
Glycerol-3-phosphate dehydrogenase [NAD(+)], cytoplasmic (GPD1, P21695); 1-Acyl-sn-glycerol-3-phosphate acyltransferase epsilon (AGPAT5, Q9NUQ2); Phosphatidate cytidylyltransferase 2 (CDS2, O95674); CDP-diacylglycerol--glycerol-3-phosphate 3-phosphatidyltransferase, mitochondrial (PGS1, Q32NB8); Phosphatidylglycerophosphatase and protein-tyrosine phosphatase 1 (PTPMT1, Q8WUK0); Cardiolipin synthase (CRLS1, Q9UJA2); Glycerol-3-phosphate acyltransferase

## Genes in the diagram
GPAM

## Metabolites
Coenzyme A; Cytidine monophosphate; Cytidine triphosphate; Dihydroxyacetone phosphate; Eicosatrienoyl-CoA; Glycerol 3-phosphate; Hydrogen Ion; LysoPA(22:5(4Z,7Z,10Z,13Z,16Z)/0:0); NAD; NADH; Osbondoyl-CoA; PG(16:0/16:0); Phosphate; Pyrophosphate; Water

## References
PMID 16678169, PMID 21173190, PMID 22409430, PMID 18238778, PMID 16460752, PMID 24549054, PMID 7772607, PMID 14702039, PMID 17974005